One subsystem of Path2Models BMID000000140386, a genome-scale metabolic model of Deinococcus deserti (strain VCD115 / DSM 17065 / LMG 22923): 20 reactions and 29 genes.
The model assigns no subsystems; reactions are grouped by the KEGG pathway of their KEGG reaction, so a group may be only a fragment of its pathway. Arrows are two-way because the pipeline did not curate directions.

1. pyruvate:pyruvate acetaldehydetransferase (decarboxylating), EC 2.2.1.6, 4.1.3.18
   H(+) + 2 pyruvate ⇌ CO(2) + 2-acetyllactate  (intracellular)
   Genes: Deide_16810 or Deide_16820 or MetaCyc_GHOM_1907_MONOMER or MetaCyc_GHOM_1908_MONOMER

2. 2,3-Dihydroxy-3-methylbutanoate:NADP+ oxidoreductase (isomerizing), EC 1.1.1.86
   H(+) + 2-acetyllactate + NADPH ⇌ NADP(+) + 2,3-dihydroxy-3-methylbutanoate  (intracellular)
   Genes: Deide_16830 or MetaCyc_GHOM_1909_MONOMER

3. 2,3-Dihydroxy-3-methylbutanoate hydro-lyase, EC 4.2.1.9
   2,3-dihydroxy-3-methylbutanoate ⇌ H2O + 3-methyl-2-oxobutanoate  (intracellular)
   Genes: Deide_10590 or MetaCyc_GHOM_1200_MONOMER

4. L-Valine:2-oxoglutarate aminotransferase, EC 2.6.1.42, 2.6.1.6
   3-methyl-2-oxobutanoate + L-glutamate ⇌ L-valine zwitterion + 2-oxoglutarate  (intracellular)
   Genes: Deide_09200 or Deide_00380 or MetaCyc_GHOM_1044_MONOMER

5. 5,10-Methylenetetrahydrofolate:3-methyl-2-oxobutanoate hydroxymethyltransferase, EC 2.1.2.11
   (6R)-5,10-methylenetetrahydrofolate + H2O + 3-methyl-2-oxobutanoate ⇌ (6S)-5,6,7,8-tetrahydrofolate + 2-dehydropantoate  (intracellular)
   Genes: Deide_18280 or MetaCyc_GHOM_2073_MONOMER

6. (R)-Pantoate:NADP+ 2-oxidoreductase, EC 1.1.1.169
   H(+) + NADPH + 2-dehydropantoate ⇌ NADP(+) + (R)-pantoate  (intracellular)
   Genes: Deide_3p00640 or MetaCyc_GHOM_2748_MONOMER

7. (R)-Pantoate:beta-alanine ligase (AMP-forming), EC 6.3.2.1
   H(+) + diphosphate(3-) + AMP + (R)-pantothenate ⇌ beta-alanine zwitterion + ATP + (R)-pantoate  (intracellular)
   Genes: Deide_07640 or MetaCyc_GHOM_873_MONOMER

8. L-aspartate 1-carboxy-lyase (beta-alanine-forming), EC 4.1.1.11, 4.1.1.15
   H(+) + L-aspartate(1-) ⇌ CO(2) + beta-alanine zwitterion  (intracellular)
   Genes: Deide_08220 or MetaCyc_GHOM_937_MONOMER

9. Pantothenate amidohydrolase, EC 3.5.1.22
   H2O + (R)-pantothenate ⇌ beta-alanine zwitterion + (R)-pantoate  (intracellular)
   Genes: Deide_07640

10. N-[(R)-4'-Phosphopantothenoyl]-L-cysteine carboxy-lyase, EC 4.1.1.36
   H(+) + N-[(R)-4-phosphonatopantothenoyl]-L-cysteinate ⇌ CO(2) + D-pantetheine 4'-phosphate  (intracellular)
   Genes: Deide_01500 or MetaCyc_GHOM_176_MONOMER

11. ATP:pantothenate 4'-phosphotransferase, EC 2.7.1.33, 2.7.1.34
   H(+) + D-pantetheine 4'-phosphate + ADP ⇌ pantetheine + ATP  (intracellular)
   Genes: Deide_03400

12. ATP:pantetheine-4'-phosphate adenylyltransferase, EC 2.7.7.3
   H(+) + ATP + D-pantetheine 4'-phosphate ⇌ diphosphate(3-) + 3'-dephospho-CoA(2-)  (intracellular)
   Genes: Deide_19780 or MetaCyc_GHOM_2239_MONOMER

13. ATP:dephospho-CoA 3'-phosphotransferase, EC 2.7.1.24
   H(+) + CoA + ADP ⇌ ATP + 3'-dephospho-CoA(2-)  (intracellular)
   Genes: Deide_06950 or MetaCyc_GHOM_799_MONOMER

14. Dephospho-CoA nucleotidohydrolase, EC 3.6.1.9
   H2O + 3'-dephospho-CoA(2-) ⇌ 2 H(+) + AMP + D-pantetheine 4'-phosphate  (intracellular)
   Genes: Deide_19780

15. [Acyl-carrier-protein] 4'-pantetheine-phosphohydrolase, EC 3.1.4.14
   H2O + holo-[acyl-carrier protein] ⇌ apo-[acyl-carrier protein] + D-pantetheine 4'-phosphate  (intracellular)

16. CoA:apo-[acyl-carrier-protein] pantetheinephosphotransferase, EC 2.7.8.-, 2.7.8.7
   CoA + apo-[acyl-carrier protein] ⇌ adenosine 3',5'-bisphosphate + holo-[acyl-carrier protein]  (intracellular)
   Genes: Deide_04450 or MetaCyc_GHOM_502_MONOMER

17. (R)-4'-Phosphopantothenate:L-cysteine ligase, EC 6.3.2.5
   H(+) + diphosphate(3-) + AMP + N-[(R)-4-phosphonatopantothenoyl]-L-cysteinate ⇌ ATP + (R)-4'-phosphopantothenate + L-cysteine zwitterion  (intracellular)
   Genes: Deide_01500

18. (R)-4'-Phosphopantothenate:L-cysteine ligase, EC 6.3.2.5
   (R)-4'-phosphopantothenate + L-cysteine zwitterion + CTP(3-) ⇌ H(+) + diphosphate(3-) + CMP + N-[(R)-4-phosphonatopantothenoyl]-L-cysteinate  (intracellular)
   Genes: Deide_01500 or MetaCyc_GHOM_176_MONOMER

19. ATP:pantothenate 4'-phosphotransferase, EC 2.7.1.33
   H(+) + N-[(R)-4-phosphonatopantothenoyl]-L-cysteinate + ADP ⇌ ATP + N-[(R)-pantothenoyl]-L-cysteinate  (intracellular)
   Genes: Deide_03400

20. ATP:pantothenate 4'-phosphotransferase, EC 2.7.1.33
   H(+) + (R)-4'-phosphopantothenate + ADP ⇌ ATP + (R)-pantothenate  (intracellular)
   Genes: Deide_03400 or MetaCyc_GHOM_385_MONOMER

Genes: Deide_09200, Deide_00380, MetaCyc_GHOM_1044_MONOMER, Deide_10590, MetaCyc_GHOM_1200_MONOMER, Deide_16810, Deide_16820, MetaCyc_GHOM_1907_MONOMER, MetaCyc_GHOM_1908_MONOMER, Deide_07640, MetaCyc_GHOM_873_MONOMER, Deide_08220, MetaCyc_GHOM_937_MONOMER, Deide_06950, MetaCyc_GHOM_799_MONOMER, Deide_04450, MetaCyc_GHOM_502_MONOMER, Deide_03400, Deide_01500, MetaCyc_GHOM_176_MONOMER, MetaCyc_GHOM_385_MONOMER, Deide_3p00640, MetaCyc_GHOM_2748_MONOMER, Deide_18280, MetaCyc_GHOM_2073_MONOMER, Deide_16830, MetaCyc_GHOM_1909_MONOMER, Deide_19780, MetaCyc_GHOM_2239_MONOMER

Subsystem: Pantothenate and CoA biosynthesis